KBase model GCF_000144405.1: Histidine metabolism
Organism: Prevotella melaninogenica ATCC 25845
7 reactions and 7 genes.
The model file names no subsystems; reactions are grouped by the subsystem or pathway that their identifiers have in BiGG, VMH, KEGG or MetaCyc, so a group may be only a fragment of its pathway.

1. 5-Amino-2-oxopentanoate:2-oxoglutarate aminotransferase (rxn02320_c0), EC 2.6.1.9
   2-Oxoglutarate + L-histidinol-phosphate ⇌ L-Glutamate + imidazole acetol-phosphate  (cytosol)
   Genes: hisC [HMPREF0659_RS09020]

2. N-Formyl-L-glutamate amidohydrolase (rxn00375_c0), EC 3.5.1.68
   H2O + N-Formyl-L-glutamate ⇌ L-Glutamate + Formate  (cytosol)
   Genes: HMPREF0659_RS03765 and HMPREF0659_RS09645

3. 5-Formiminotetrahydrofolate:L-glutamate N-formiminotransferase (rxn01641_c0), EC 2.1.2.5
   L-Glutamate + 5-Formiminotetrahydrofolate ⇌ Tetrahydrofolate + N-Formimino-L-glutamate  (cytosol)
   Genes: ftcD [HMPREF0659_RS08685]

4. 4-imidazolone-5-propanoate amidohydrolase (rxn01642_c0), EC 3.5.2.7
   H2O + H+ + 4-Imidazolone-5-propanoate ⇌ N-Formimino-L-glutamate  (cytosol)
   Genes: hutI [HMPREF0659_RS08670]

5. L-histidine ammonia-lyase (urocanate-forming) (rxn00867_c0), EC 4.3.1.3
   L-Histidine ⇌ NH3 + Urocanate  (cytosol)
   Genes: hutH [HMPREF0659_RS08675]

6. 4,5-Dihydro-4-oxo-5-imidazolepropanoate hydro-lyase (rxn02085_c0), EC 4.2.1.49
   H+ + 4-Imidazolone-5-propanoate ⇌ H2O + Urocanate  (cytosol)
   Genes: HMPREF0659_RS08680

7. N-Formimino-L-glutamate iminohydrolase (rxn01640_c0), EC 3.5.3.13
   NH3 + N-Formyl-L-glutamate → H2O + N-Formimino-L-glutamate  (cytosol)

Genes: hisC, hutH, HMPREF0659_RS03765, HMPREF0659_RS09645, hutI, HMPREF0659_RS08680, ftcD